Transport in an organism or community that the file does not name (part 25 of 103)
Subsystem of pcSecKmarx (edkerk/pcSecYeastSpecies), a genome-scale metabolic model of an organism or community that the file does not name. It holds 21455 reactions and 269 genes.
The model file names no subsystems; reactions are grouped by the subsystem or pathway that their identifiers have in BiGG, VMH, KEGG or MetaCyc, so a group may be only a fragment of its pathway.

reaction | equation | compartment | EC | gene rule | PMID
KLMA 50267 M9 cycle accumulation sec acc kar2p complex | 100 H2O[endoplasmic reticulum] + 100 ATP [endoplasmic reticulum] + KLMA_50267_M9_misf2 [endoplasmic reticulum] → 100 H+[endoplasmic reticulum] + 100 phosphate [endoplasmic reticulum] + 100 ADP [endoplasmic reticulum] + KLMA_50267_M9_misfolding_acc [endoplasmic reticulum] | several | - | - | -
KLMA 50271 ERAD misfold sec Kar2p complex | 9 H2O[endoplasmic reticulum] + 9 ATP [endoplasmic reticulum] + KLMA_50271 [endoplasmic reticulum] → 9 H+[endoplasmic reticulum] + 9 phosphate [endoplasmic reticulum] + 9 ADP [endoplasmic reticulum] + KLMA_50271_misf [endoplasmic reticulum] | several | - | - | -
KLMA 50271 cycle accumulation sec acc kar2p complex | 90 H2O[endoplasmic reticulum] + 90 ATP [endoplasmic reticulum] + KLMA_50271_misf2 [endoplasmic reticulum] → 90 H+[endoplasmic reticulum] + 90 phosphate [endoplasmic reticulum] + 90 ADP [endoplasmic reticulum] + KLMA_50271_misfolding_acc [endoplasmic reticulum] | several | - | - | -
KLMA_50271_COPII_TransM_ERGL1B_sec_Sec12p_Sar1p_Sec23p_Sec24p_Bet1p_Bos1p_complex Pre budding complex forming for soluble proteins | H2O[endoplasmic reticulum] + GTP [endoplasmic reticulum] + KLMA_50271 [endoplasmic reticulum] → H+[endoplasmic reticulum] + GDP [endoplasmic reticulum] + phosphate [endoplasmic reticulum] + KLMA_50271_COP_coated [endoplasmic reticulum] | several | - | - | -
KLMA_50271_COPII_common_ERGLA_Sec12p_Sar1p_Sec23p_Sec24p_Erv29p COPII formation | KLMA_50271_COP_coated [endoplasmic reticulum] → KLMA 50271 COP coated [cytoplasm] | several | - | - | -
KLMA_50271_COPII_common_ERGLA_Ypt1p_Uso1p_bug1p_Bet3p_Bet5p_Trs20p_Trs23p_Trs31p_Trs33p COPII fusion | H2O [cytoplasm] + GTP [cytoplasm] + KLMA 50271 COP coated [cytoplasm] → H+ [cytoplasm] + phosphate [cytoplasm] + GDP [cytoplasm] + KLMA_50271[Golgi] [Golgi] | several | - | - | -
KLMA 50278 ERAD misfold sec Kar2p complex | 15 H2O[endoplasmic reticulum] + 15 ATP [endoplasmic reticulum] + KLMA_50278 [endoplasmic reticulum] → 15 H+[endoplasmic reticulum] + 15 phosphate [endoplasmic reticulum] + 15 ADP [endoplasmic reticulum] + KLMA_50278_misf [endoplasmic reticulum] | several | - | - | -
KLMA 50278 cycle accumulation sec acc kar2p complex | 150 H2O[endoplasmic reticulum] + 150 ATP [endoplasmic reticulum] + KLMA_50278_misf2 [endoplasmic reticulum] → 150 H+[endoplasmic reticulum] + 150 phosphate [endoplasmic reticulum] + 150 ADP [endoplasmic reticulum] + KLMA_50278_misfolding_acc [endoplasmic reticulum] | several | - | - | -
KLMA_50278_COPII_TransM_ERGL1B_sec_Sec12p_Sar1p_Sec23p_Sec24p_Bet1p_Bos1p_complex Pre budding complex forming for soluble proteins | H2O[endoplasmic reticulum] + GTP [endoplasmic reticulum] + KLMA_50278 [endoplasmic reticulum] → H+[endoplasmic reticulum] + GDP [endoplasmic reticulum] + phosphate [endoplasmic reticulum] + KLMA_50278_COP_coated [endoplasmic reticulum] | several | - | - | -
KLMA_50278_COPII_common_ERGLA_Sec12p_Sar1p_Sec23p_Sec24p_Erv29p COPII formation | KLMA_50278_COP_coated [endoplasmic reticulum] → KLMA 50278 COP coated [cytoplasm] | several | - | - | -
KLMA_50278_COPII_common_ERGLA_Ypt1p_Uso1p_bug1p_Bet3p_Bet5p_Trs20p_Trs23p_Trs31p_Trs33p COPII fusion | H2O [cytoplasm] + GTP [cytoplasm] + KLMA 50278 COP coated [cytoplasm] → H+ [cytoplasm] + phosphate [cytoplasm] + GDP [cytoplasm] + KLMA_50278[Golgi] [Golgi] | several | - | - | -
KLMA_20690_GPI_the luminal part of the protein is attached to a GPI anchor via a phosphoethanolaminethe luminal part of the protein is attached to a GPI anchor via a phosphoethanolamine_GPIR_complex | 6-O-2-O-((2-aminoethyl)phosphoryl)-alpha-D-mannosyl-(1-2)-{alpha-D-mannosyl-2-O-((2-aminoethyl)phosphoryl)-(1-2)-alpha-D-mannosyl-(1-6)-2-O-((2-aminoethyl)phosphoryl)-alpha-D-mannosyl-(1-4)-alpha-D-glucosaminyl}-O-acyl-1-phosphatidyl-1D-myo-inositol [endoplasmic reticulum] + KLMA_20690 [endoplasmic reticulum] → H2O[endoplasmic reticulum] + KLMA_20690_GPI_G1 [endoplasmic reticulum] | several | - | - | -
KLMA_20690_GPI_removes the acyl chain from the inositol_Bst1p | KLMA_20690_GPI_G1 [endoplasmic reticulum] → palmitate [endoplasmic reticulum membrane] + KLMA_20690_GPI_G2 [endoplasmic reticulum] | several | - | - | -
KLMA_50284_ERNG_FLI_NG_Cwh41p_complex ER Glycan trimming I | H2O[endoplasmic reticulum] + KLMA_50284_G3M9 [endoplasmic reticulum] → D-glucose[endoplasmic reticulum] + KLMA_50284_G2M9 [endoplasmic reticulum] | several | - | - | -
KLMA_50284_ERNG_FLII_NG_Rot2p_complex ER Glycan trimming II | H2O[endoplasmic reticulum] + KLMA_50284_G2M9 [endoplasmic reticulum] → D-glucose[endoplasmic reticulum] + KLMA_50284_G1M9 [endoplasmic reticulum] | several | - | - | -
KLMA_50284_ERNG_FLIII_NG_Rot2p_complex ER Glycan trimming III | H2O[endoplasmic reticulum] + KLMA_50284_G1M9 [endoplasmic reticulum] → D-glucose[endoplasmic reticulum] + KLMA_50284_M9 [endoplasmic reticulum] | several | - | - | -
KLMA_50284_ERNG_FLIV_NG_Mns1p_complex ER demanosylation I | H2O[endoplasmic reticulum] + KLMA_50284_M9 [endoplasmic reticulum] → D-mannose [endoplasmic reticulum] + KLMA_50284_M8 [endoplasmic reticulum] | several | - | - | -
KLMA_50284_M8_COPII_TransM_ERGL1B_sec_Sec12p_Sar1p_Sec23p_Sec24p_Bet1p_Bos1p_complex Pre budding complex forming for soluble proteins | H2O[endoplasmic reticulum] + GTP [endoplasmic reticulum] + KLMA_50284_M8 [endoplasmic reticulum] → H+[endoplasmic reticulum] + GDP [endoplasmic reticulum] + phosphate [endoplasmic reticulum] + KLMA_50284_M8_COP_coated [endoplasmic reticulum] | several | - | - | -
KLMA_50284_M8_COPII_common_ERGLA_Sec12p_Sar1p_Sec23p_Sec24p_Erv29p COPII formation | KLMA_50284_M8_COP_coated [endoplasmic reticulum] → KLMA 50284 M8 COP coated [cytoplasm] | several | - | - | -
KLMA_50284_M8_COPII_common_ERGLA_Ypt1p_Uso1p_bug1p_Bet3p_Bet5p_Trs20p_Trs23p_Trs31p_Trs33p COPII fusion | H2O [cytoplasm] + GTP [cytoplasm] + KLMA 50284 M8 COP coated [cytoplasm] → H+ [cytoplasm] + phosphate [cytoplasm] + GDP [cytoplasm] + KLMA 50284 M8[Golgi] [Golgi] | several | - | - | -
KLMA 50284 M9 ERAD misfold sec Kar2p complex | 8 H2O[endoplasmic reticulum] + 8 ATP [endoplasmic reticulum] + KLMA_50284_M9 [endoplasmic reticulum] → 8 H+[endoplasmic reticulum] + 8 phosphate [endoplasmic reticulum] + 8 ADP [endoplasmic reticulum] + KLMA_50284_M9_misf [endoplasmic reticulum] | several | - | - | -
KLMA_50284_M9_ER demanosylation_s_ERAD3A_sec_Mns1p_complex | H2O[endoplasmic reticulum] + KLMA_50284_M9_misf_G1 [endoplasmic reticulum] → D-mannose [endoplasmic reticulum] + KLMA_50284_M9_misf_G2 [endoplasmic reticulum] | several | - | - | -
KLMA_50284_M9_ERNG_FL_NG_Htm1p_Pdi1P complex ER demanosylation | H2O[endoplasmic reticulum] + KLMA_50284_M9_misf_G2 [endoplasmic reticulum] → D-mannose [endoplasmic reticulum] + KLMA_50284_M9_misf_G3 [endoplasmic reticulum] | several | - | - | -
KLMA 50284 M9 cycle accumulation sec acc kar2p complex | 80 H2O[endoplasmic reticulum] + 80 ATP [endoplasmic reticulum] + KLMA_50284_M9_misf2 [endoplasmic reticulum] → 80 H+[endoplasmic reticulum] + 80 phosphate [endoplasmic reticulum] + 80 ADP [endoplasmic reticulum] + KLMA_50284_M9_misfolding_acc [endoplasmic reticulum] | several | - | - | -
KLMA_50290_ERNG_FLI_NG_Cwh41p_complex ER Glycan trimming I | 8 H2O[endoplasmic reticulum] + KLMA_50290_G3M9 [endoplasmic reticulum] → 8 D-glucose[endoplasmic reticulum] + KLMA_50290_G2M9 [endoplasmic reticulum] | several | - | - | -
KLMA_50290_ERNG_FLII_NG_Rot2p_complex ER Glycan trimming II | 8 H2O[endoplasmic reticulum] + KLMA_50290_G2M9 [endoplasmic reticulum] → 8 D-glucose[endoplasmic reticulum] + KLMA_50290_G1M9 [endoplasmic reticulum] | several | - | - | -
KLMA_50290_ERNG_FLIII_NG_Rot2p_complex ER Glycan trimming III | 8 H2O[endoplasmic reticulum] + KLMA_50290_G1M9 [endoplasmic reticulum] → 8 D-glucose[endoplasmic reticulum] + KLMA_50290_M9 [endoplasmic reticulum] | several | - | - | -
KLMA_50290_ERNG_FLIV_NG_Mns1p_complex ER demanosylation I | 8 H2O[endoplasmic reticulum] + KLMA_50290_M9 [endoplasmic reticulum] → 8 D-mannose [endoplasmic reticulum] + KLMA_50290_M8 [endoplasmic reticulum] | several | - | - | -
KLMA_50290_M8_COPII_TransM_ERGL1B_sec_Sec12p_Sar1p_Sec23p_Sec24p_Bet1p_Bos1p_complex Pre budding complex forming for soluble proteins | H2O[endoplasmic reticulum] + GTP [endoplasmic reticulum] + KLMA_50290_M8 [endoplasmic reticulum] → H+[endoplasmic reticulum] + GDP [endoplasmic reticulum] + phosphate [endoplasmic reticulum] + KLMA_50290_M8_COP_coated [endoplasmic reticulum] | several | - | - | -
KLMA_50290_M8_COPII_common_ERGLA_Sec12p_Sar1p_Sec23p_Sec24p_Erv29p COPII formation | KLMA_50290_M8_COP_coated [endoplasmic reticulum] → KLMA 50290 M8 COP coated [cytoplasm] | several | - | - | -
KLMA_50290_M8_COPII_common_ERGLA_Ypt1p_Uso1p_bug1p_Bet3p_Bet5p_Trs20p_Trs23p_Trs31p_Trs33p COPII fusion | H2O [cytoplasm] + GTP [cytoplasm] + KLMA 50290 M8 COP coated [cytoplasm] → H+ [cytoplasm] + phosphate [cytoplasm] + GDP [cytoplasm] + KLMA 50290 M8[Golgi] [Golgi] | several | - | - | -
KLMA 50290 M9 ERAD misfold sec Kar2p complex | 36 H2O[endoplasmic reticulum] + 36 ATP [endoplasmic reticulum] + KLMA_50290_M9 [endoplasmic reticulum] → 36 H+[endoplasmic reticulum] + 36 phosphate [endoplasmic reticulum] + 36 ADP [endoplasmic reticulum] + KLMA_50290_M9_misf [endoplasmic reticulum] | several | - | - | -
KLMA_50290_M9_ER demanosylation_s_ERAD3A_sec_Mns1p_complex | 8 H2O[endoplasmic reticulum] + KLMA_50290_M9_misf_G1 [endoplasmic reticulum] → 8 D-mannose [endoplasmic reticulum] + KLMA_50290_M9_misf_G2 [endoplasmic reticulum] | several | - | - | -
KLMA_50290_M9_ERNG_FL_NG_Htm1p_Pdi1P complex ER demanosylation | 8 H2O[endoplasmic reticulum] + KLMA_50290_M9_misf_G2 [endoplasmic reticulum] → 8 D-mannose [endoplasmic reticulum] + KLMA_50290_M9_misf_G3 [endoplasmic reticulum] | several | - | - | -
KLMA 50290 M9 cycle accumulation sec acc kar2p complex | 360 H2O[endoplasmic reticulum] + 360 ATP [endoplasmic reticulum] + KLMA_50290_M9_misf2 [endoplasmic reticulum] → 360 H+[endoplasmic reticulum] + 360 phosphate [endoplasmic reticulum] + 360 ADP [endoplasmic reticulum] + KLMA_50290_M9_misfolding_acc [endoplasmic reticulum] | several | - | - | -
KLMA_50327_OG_M1_ERNG_FLI_NG_Cwh41p_complex ER Glycan trimming I | 5 H2O[endoplasmic reticulum] + KLMA_50327_OG_M1_G3M9 [endoplasmic reticulum] → 5 D-glucose[endoplasmic reticulum] + KLMA_50327_OG_M1_G2M9 [endoplasmic reticulum] | several | - | - | -
KLMA_50327_OG_M1_ERNG_FLII_NG_Rot2p_complex ER Glycan trimming II | 5 H2O[endoplasmic reticulum] + KLMA_50327_OG_M1_G2M9 [endoplasmic reticulum] → 5 D-glucose[endoplasmic reticulum] + KLMA_50327_OG_M1_G1M9 [endoplasmic reticulum] | several | - | - | -
KLMA_50327_OG_M1_ERNG_FLIII_NG_Rot2p_complex ER Glycan trimming III | 5 H2O[endoplasmic reticulum] + KLMA_50327_OG_M1_G1M9 [endoplasmic reticulum] → 5 D-glucose[endoplasmic reticulum] + KLMA_50327_OG_M1_M9 [endoplasmic reticulum] | several | - | - | -
KLMA_50327_OG_M1_ERNG_FLIV_NG_Mns1p_complex ER demanosylation I | 5 H2O[endoplasmic reticulum] + KLMA_50327_OG_M1_M9 [endoplasmic reticulum] → 5 D-mannose [endoplasmic reticulum] + KLMA_50327_OG_M1_M8 [endoplasmic reticulum] | several | - | - | -
KLMA_50327_OG_M1_M8_COPII_TransM_ERGL1B_sec_Sec12p_Sar1p_Sec23p_Sec24p_Bet1p_Bos1p_complex Pre budding complex forming for soluble proteins | H2O[endoplasmic reticulum] + GTP [endoplasmic reticulum] + KLMA_50327_OG_M1_M8 [endoplasmic reticulum] → H+[endoplasmic reticulum] + GDP [endoplasmic reticulum] + phosphate [endoplasmic reticulum] + KLMA_50327_OG_M1_M8_COP_coated [endoplasmic reticulum] | several | - | - | -
KLMA_50327_OG_M1_M8_COPII_common_ERGLA_Sec12p_Sar1p_Sec23p_Sec24p_Erv29p COPII formation | KLMA_50327_OG_M1_M8_COP_coated [endoplasmic reticulum] → KLMA 50327 OG M1 M8 COP coated [cytoplasm] | several | - | - | -
KLMA_50327_OG_M1_M8_COPII_common_ERGLA_Ypt1p_Uso1p_bug1p_Bet3p_Bet5p_Trs20p_Trs23p_Trs31p_Trs33p COPII fusion | H2O [cytoplasm] + GTP [cytoplasm] + KLMA 50327 OG M1 M8 COP coated [cytoplasm] → H+ [cytoplasm] + phosphate [cytoplasm] + GDP [cytoplasm] + KLMA 50327 OG M1 M8[Golgi] [Golgi] | several | - | - | -
KLMA 50327 OG M1 M9 ERAD misfold sec Kar2p complex | 15 H2O[endoplasmic reticulum] + 15 ATP [endoplasmic reticulum] + KLMA_50327_OG_M1_M9 [endoplasmic reticulum] → 15 H+[endoplasmic reticulum] + 15 phosphate [endoplasmic reticulum] + 15 ADP [endoplasmic reticulum] + KLMA_50327_OG_M1_M9_misf [endoplasmic reticulum] | several | - | - | -
KLMA_50327_OG_M1_M9_ER demanosylation_s_ERAD3A_sec_Mns1p_complex | 5 H2O[endoplasmic reticulum] + KLMA_50327_OG_M1_M9_misf_G1 [endoplasmic reticulum] → 5 D-mannose [endoplasmic reticulum] + KLMA_50327_OG_M1_M9_misf_G2 [endoplasmic reticulum] | several | - | - | -
KLMA_50327_OG_M1_M9_ERNG_FL_NG_Htm1p_Pdi1P complex ER demanosylation | 5 H2O[endoplasmic reticulum] + KLMA_50327_OG_M1_M9_misf_G2 [endoplasmic reticulum] → 5 D-mannose [endoplasmic reticulum] + KLMA_50327_OG_M1_M9_misf_G3 [endoplasmic reticulum] | several | - | - | -
KLMA 50327 OG M1 M9 cycle accumulation sec acc kar2p complex | 150 H2O[endoplasmic reticulum] + 150 ATP [endoplasmic reticulum] + KLMA_50327_OG_M1_M9_misf2 [endoplasmic reticulum] → 150 H+[endoplasmic reticulum] + 150 phosphate [endoplasmic reticulum] + 150 ADP [endoplasmic reticulum] + KLMA_50327_OG_M1_M9_misfolding_acc [endoplasmic reticulum] | several | - | - | -
KLMA 50332 ERAD misfold sec Kar2p complex | 15 H2O[endoplasmic reticulum] + 15 ATP [endoplasmic reticulum] + KLMA_50332 [endoplasmic reticulum] → 15 H+[endoplasmic reticulum] + 15 phosphate [endoplasmic reticulum] + 15 ADP [endoplasmic reticulum] + KLMA_50332_misf [endoplasmic reticulum] | several | - | - | -
KLMA 50332 cycle accumulation sec acc kar2p complex | 150 H2O[endoplasmic reticulum] + 150 ATP [endoplasmic reticulum] + KLMA_50332_misf2 [endoplasmic reticulum] → 150 H+[endoplasmic reticulum] + 150 phosphate [endoplasmic reticulum] + 150 ADP [endoplasmic reticulum] + KLMA_50332_misfolding_acc [endoplasmic reticulum] | several | - | - | -
KLMA_50332_COPII_TransM_ERGL1B_sec_Sec12p_Sar1p_Sec23p_Sec24p_Bet1p_Bos1p_complex Pre budding complex forming for soluble proteins | H2O[endoplasmic reticulum] + GTP [endoplasmic reticulum] + KLMA_50332 [endoplasmic reticulum] → H+[endoplasmic reticulum] + GDP [endoplasmic reticulum] + phosphate [endoplasmic reticulum] + KLMA_50332_COP_coated [endoplasmic reticulum] | several | - | - | -
KLMA_50332_COPII_common_ERGLA_Sec12p_Sar1p_Sec23p_Sec24p_Erv29p COPII formation | KLMA_50332_COP_coated [endoplasmic reticulum] → KLMA 50332 COP coated [cytoplasm] | several | - | - | -
KLMA_50332_COPII_common_ERGLA_Ypt1p_Uso1p_bug1p_Bet3p_Bet5p_Trs20p_Trs23p_Trs31p_Trs33p COPII fusion | H2O [cytoplasm] + GTP [cytoplasm] + KLMA 50332 COP coated [cytoplasm] → H+ [cytoplasm] + phosphate [cytoplasm] + GDP [cytoplasm] + KLMA_50332[Golgi] [Golgi] | several | - | - | -
KLMA 50360 ERAD misfold sec Kar2p complex | 14 H2O[endoplasmic reticulum] + 14 ATP [endoplasmic reticulum] + KLMA_50360 [endoplasmic reticulum] → 14 H+[endoplasmic reticulum] + 14 phosphate [endoplasmic reticulum] + 14 ADP [endoplasmic reticulum] + KLMA_50360_misf [endoplasmic reticulum] | several | - | - | -
KLMA 50360 cycle accumulation sec acc kar2p complex | 140 H2O[endoplasmic reticulum] + 140 ATP [endoplasmic reticulum] + KLMA_50360_misf2 [endoplasmic reticulum] → 140 H+[endoplasmic reticulum] + 140 phosphate [endoplasmic reticulum] + 140 ADP [endoplasmic reticulum] + KLMA_50360_misfolding_acc [endoplasmic reticulum] | several | - | - | -
KLMA_50360_COPII_TransM_ERGL1B_sec_Sec12p_Sar1p_Sec23p_Sec24p_Bet1p_Bos1p_complex Pre budding complex forming for soluble proteins | H2O[endoplasmic reticulum] + GTP [endoplasmic reticulum] + KLMA_50360 [endoplasmic reticulum] → H+[endoplasmic reticulum] + GDP [endoplasmic reticulum] + phosphate [endoplasmic reticulum] + KLMA_50360_COP_coated [endoplasmic reticulum] | several | - | - | -
KLMA_50360_COPII_common_ERGLA_Sec12p_Sar1p_Sec23p_Sec24p_Erv29p COPII formation | KLMA_50360_COP_coated [endoplasmic reticulum] → KLMA 50360 COP coated [cytoplasm] | several | - | - | -
KLMA_50360_COPII_common_ERGLA_Ypt1p_Uso1p_bug1p_Bet3p_Bet5p_Trs20p_Trs23p_Trs31p_Trs33p COPII fusion | H2O [cytoplasm] + GTP [cytoplasm] + KLMA 50360 COP coated [cytoplasm] → H+ [cytoplasm] + phosphate [cytoplasm] + GDP [cytoplasm] + KLMA_50360[Golgi] [Golgi] | several | - | - | -
KLMA 50361 ERAD misfold sec Kar2p complex | 14 H2O[endoplasmic reticulum] + 14 ATP [endoplasmic reticulum] + KLMA_50361 [endoplasmic reticulum] → 14 H+[endoplasmic reticulum] + 14 phosphate [endoplasmic reticulum] + 14 ADP [endoplasmic reticulum] + KLMA_50361_misf [endoplasmic reticulum] | several | - | - | -
KLMA 50361 cycle accumulation sec acc kar2p complex | 140 H2O[endoplasmic reticulum] + 140 ATP [endoplasmic reticulum] + KLMA_50361_misf2 [endoplasmic reticulum] → 140 H+[endoplasmic reticulum] + 140 phosphate [endoplasmic reticulum] + 140 ADP [endoplasmic reticulum] + KLMA_50361_misfolding_acc [endoplasmic reticulum] | several | - | - | -
KLMA_50361_COPII_TransM_ERGL1B_sec_Sec12p_Sar1p_Sec23p_Sec24p_Bet1p_Bos1p_complex Pre budding complex forming for soluble proteins | H2O[endoplasmic reticulum] + GTP [endoplasmic reticulum] + KLMA_50361 [endoplasmic reticulum] → H+[endoplasmic reticulum] + GDP [endoplasmic reticulum] + phosphate [endoplasmic reticulum] + KLMA_50361_COP_coated [endoplasmic reticulum] | several | - | - | -
KLMA_50361_COPII_common_ERGLA_Sec12p_Sar1p_Sec23p_Sec24p_Erv29p COPII formation | KLMA_50361_COP_coated [endoplasmic reticulum] → KLMA 50361 COP coated [cytoplasm] | several | - | - | -
KLMA_50361_COPII_common_ERGLA_Ypt1p_Uso1p_bug1p_Bet3p_Bet5p_Trs20p_Trs23p_Trs31p_Trs33p COPII fusion | H2O [cytoplasm] + GTP [cytoplasm] + KLMA 50361 COP coated [cytoplasm] → H+ [cytoplasm] + phosphate [cytoplasm] + GDP [cytoplasm] + KLMA_50361[Golgi] [Golgi] | several | - | - | -
KLMA 50362 ERAD misfold sec Kar2p complex | 11 H2O[endoplasmic reticulum] + 11 ATP [endoplasmic reticulum] + KLMA_50362 [endoplasmic reticulum] → 11 H+[endoplasmic reticulum] + 11 phosphate [endoplasmic reticulum] + 11 ADP [endoplasmic reticulum] + KLMA_50362_misf [endoplasmic reticulum] | several | - | - | -
KLMA 50362 cycle accumulation sec acc kar2p complex | 110 H2O[endoplasmic reticulum] + 110 ATP [endoplasmic reticulum] + KLMA_50362_misf2 [endoplasmic reticulum] → 110 H+[endoplasmic reticulum] + 110 phosphate [endoplasmic reticulum] + 110 ADP [endoplasmic reticulum] + KLMA_50362_misfolding_acc [endoplasmic reticulum] | several | - | - | -
KLMA_50362_COPII_TransM_ERGL1B_sec_Sec12p_Sar1p_Sec23p_Sec24p_Bet1p_Bos1p_complex Pre budding complex forming for soluble proteins | H2O[endoplasmic reticulum] + GTP [endoplasmic reticulum] + KLMA_50362 [endoplasmic reticulum] → H+[endoplasmic reticulum] + GDP [endoplasmic reticulum] + phosphate [endoplasmic reticulum] + KLMA_50362_COP_coated [endoplasmic reticulum] | several | - | - | -
KLMA_50362_COPII_common_ERGLA_Sec12p_Sar1p_Sec23p_Sec24p_Erv29p COPII formation | KLMA_50362_COP_coated [endoplasmic reticulum] → KLMA 50362 COP coated [cytoplasm] | several | - | - | -
KLMA_50362_COPII_common_ERGLA_Ypt1p_Uso1p_bug1p_Bet3p_Bet5p_Trs20p_Trs23p_Trs31p_Trs33p COPII fusion | H2O [cytoplasm] + GTP [cytoplasm] + KLMA 50362 COP coated [cytoplasm] → H+ [cytoplasm] + phosphate [cytoplasm] + GDP [cytoplasm] + KLMA_50362[Golgi] [Golgi] | several | - | - | -
KLMA 50363 ERAD misfold sec Kar2p complex | 14 H2O[endoplasmic reticulum] + 14 ATP [endoplasmic reticulum] + KLMA_50363 [endoplasmic reticulum] → 14 H+[endoplasmic reticulum] + 14 phosphate [endoplasmic reticulum] + 14 ADP [endoplasmic reticulum] + KLMA_50363_misf [endoplasmic reticulum] | several | - | - | -
KLMA 50363 cycle accumulation sec acc kar2p complex | 140 H2O[endoplasmic reticulum] + 140 ATP [endoplasmic reticulum] + KLMA_50363_misf2 [endoplasmic reticulum] → 140 H+[endoplasmic reticulum] + 140 phosphate [endoplasmic reticulum] + 140 ADP [endoplasmic reticulum] + KLMA_50363_misfolding_acc [endoplasmic reticulum] | several | - | - | -
KLMA_50363_COPII_TransM_ERGL1B_sec_Sec12p_Sar1p_Sec23p_Sec24p_Bet1p_Bos1p_complex Pre budding complex forming for soluble proteins | H2O[endoplasmic reticulum] + GTP [endoplasmic reticulum] + KLMA_50363 [endoplasmic reticulum] → H+[endoplasmic reticulum] + GDP [endoplasmic reticulum] + phosphate [endoplasmic reticulum] + KLMA_50363_COP_coated [endoplasmic reticulum] | several | - | - | -
KLMA_50363_COPII_common_ERGLA_Sec12p_Sar1p_Sec23p_Sec24p_Erv29p COPII formation | KLMA_50363_COP_coated [endoplasmic reticulum] → KLMA 50363 COP coated [cytoplasm] | several | - | - | -
KLMA_50363_COPII_common_ERGLA_Ypt1p_Uso1p_bug1p_Bet3p_Bet5p_Trs20p_Trs23p_Trs31p_Trs33p COPII fusion | H2O [cytoplasm] + GTP [cytoplasm] + KLMA 50363 COP coated [cytoplasm] → H+ [cytoplasm] + phosphate [cytoplasm] + GDP [cytoplasm] + KLMA_50363[Golgi] [Golgi] | several | - | - | -
KLMA 50364 ERAD misfold sec Kar2p complex | 14 H2O[endoplasmic reticulum] + 14 ATP [endoplasmic reticulum] + KLMA_50364 [endoplasmic reticulum] → 14 H+[endoplasmic reticulum] + 14 phosphate [endoplasmic reticulum] + 14 ADP [endoplasmic reticulum] + KLMA_50364_misf [endoplasmic reticulum] | several | - | - | -
KLMA 50364 cycle accumulation sec acc kar2p complex | 140 H2O[endoplasmic reticulum] + 140 ATP [endoplasmic reticulum] + KLMA_50364_misf2 [endoplasmic reticulum] → 140 H+[endoplasmic reticulum] + 140 phosphate [endoplasmic reticulum] + 140 ADP [endoplasmic reticulum] + KLMA_50364_misfolding_acc [endoplasmic reticulum] | several | - | - | -
KLMA_50364_COPII_TransM_ERGL1B_sec_Sec12p_Sar1p_Sec23p_Sec24p_Bet1p_Bos1p_complex Pre budding complex forming for soluble proteins | H2O[endoplasmic reticulum] + GTP [endoplasmic reticulum] + KLMA_50364 [endoplasmic reticulum] → H+[endoplasmic reticulum] + GDP [endoplasmic reticulum] + phosphate [endoplasmic reticulum] + KLMA_50364_COP_coated [endoplasmic reticulum] | several | - | - | -
KLMA_50364_COPII_common_ERGLA_Sec12p_Sar1p_Sec23p_Sec24p_Erv29p COPII formation | KLMA_50364_COP_coated [endoplasmic reticulum] → KLMA 50364 COP coated [cytoplasm] | several | - | - | -
KLMA_50364_COPII_common_ERGLA_Ypt1p_Uso1p_bug1p_Bet3p_Bet5p_Trs20p_Trs23p_Trs31p_Trs33p COPII fusion | H2O [cytoplasm] + GTP [cytoplasm] + KLMA 50364 COP coated [cytoplasm] → H+ [cytoplasm] + phosphate [cytoplasm] + GDP [cytoplasm] + KLMA_50364[Golgi] [Golgi] | several | - | - | -
KLMA_50368_OG_M1_ERNG_FLI_NG_Cwh41p_complex ER Glycan trimming I | 11 H2O[endoplasmic reticulum] + KLMA_50368_OG_M1_G3M9 [endoplasmic reticulum] → 11 D-glucose[endoplasmic reticulum] + KLMA_50368_OG_M1_G2M9 [endoplasmic reticulum] | several | - | - | -
KLMA_50368_OG_M1_ERNG_FLII_NG_Rot2p_complex ER Glycan trimming II | 11 H2O[endoplasmic reticulum] + KLMA_50368_OG_M1_G2M9 [endoplasmic reticulum] → 11 D-glucose[endoplasmic reticulum] + KLMA_50368_OG_M1_G1M9 [endoplasmic reticulum] | several | - | - | -
KLMA_50368_OG_M1_ERNG_FLIII_NG_Rot2p_complex ER Glycan trimming III | 11 H2O[endoplasmic reticulum] + KLMA_50368_OG_M1_G1M9 [endoplasmic reticulum] → 11 D-glucose[endoplasmic reticulum] + KLMA_50368_OG_M1_M9 [endoplasmic reticulum] | several | - | - | -
KLMA_50368_OG_M1_ERNG_FLIV_NG_Mns1p_complex ER demanosylation I | 11 H2O[endoplasmic reticulum] + KLMA_50368_OG_M1_M9 [endoplasmic reticulum] → 11 D-mannose [endoplasmic reticulum] + KLMA_50368_OG_M1_M8 [endoplasmic reticulum] | several | - | - | -
KLMA_50368_OG_M1_M8_COPII_TransM_ERGL1B_sec_Sec12p_Sar1p_Sec23p_Sec24p_Bet1p_Bos1p_complex Pre budding complex forming for soluble proteins | H2O[endoplasmic reticulum] + GTP [endoplasmic reticulum] + KLMA_50368_OG_M1_M8 [endoplasmic reticulum] → H+[endoplasmic reticulum] + GDP [endoplasmic reticulum] + phosphate [endoplasmic reticulum] + KLMA_50368_OG_M1_M8_COP_coated [endoplasmic reticulum] | several | - | - | -
KLMA_50368_OG_M1_M8_COPII_common_ERGLA_Sec12p_Sar1p_Sec23p_Sec24p_Erv29p COPII formation | KLMA_50368_OG_M1_M8_COP_coated [endoplasmic reticulum] → KLMA 50368 OG M1 M8 COP coated [cytoplasm] | several | - | - | -
KLMA_50368_OG_M1_M8_COPII_common_ERGLA_Ypt1p_Uso1p_bug1p_Bet3p_Bet5p_Trs20p_Trs23p_Trs31p_Trs33p COPII fusion | H2O [cytoplasm] + GTP [cytoplasm] + KLMA 50368 OG M1 M8 COP coated [cytoplasm] → H+ [cytoplasm] + phosphate [cytoplasm] + GDP [cytoplasm] + KLMA 50368 OG M1 M8[Golgi] [Golgi] | several | - | - | -
KLMA 50368 OG M1 M9 ERAD misfold sec Kar2p complex | 46 H2O[endoplasmic reticulum] + 46 ATP [endoplasmic reticulum] + KLMA_50368_OG_M1_M9 [endoplasmic reticulum] → 46 H+[endoplasmic reticulum] + 46 phosphate [endoplasmic reticulum] + 46 ADP [endoplasmic reticulum] + KLMA_50368_OG_M1_M9_misf [endoplasmic reticulum] | several | - | - | -
KLMA_30107_GPI_the luminal part of the protein is attached to a GPI anchor via a phosphoethanolaminethe luminal part of the protein is attached to a GPI anchor via a phosphoethanolamine_GPIR_complex | 6-O-2-O-((2-aminoethyl)phosphoryl)-alpha-D-mannosyl-(1-2)-{alpha-D-mannosyl-2-O-((2-aminoethyl)phosphoryl)-(1-2)-alpha-D-mannosyl-(1-6)-2-O-((2-aminoethyl)phosphoryl)-alpha-D-mannosyl-(1-4)-alpha-D-glucosaminyl}-O-acyl-1-phosphatidyl-1D-myo-inositol [endoplasmic reticulum] + KLMA_30107 [endoplasmic reticulum] → H2O[endoplasmic reticulum] + KLMA_30107_GPI_G1 [endoplasmic reticulum] | several | - | - | -
KLMA_30107_GPI_removes the acyl chain from the inositol_Bst1p | KLMA_30107_GPI_G1 [endoplasmic reticulum] → palmitate [endoplasmic reticulum membrane] + KLMA_30107_GPI_G2 [endoplasmic reticulum] | several | - | - | -
KLMA_50368_OG_M1_M9_ER demanosylation_s_ERAD3A_sec_Mns1p_complex | 11 H2O[endoplasmic reticulum] + KLMA_50368_OG_M1_M9_misf_G1 [endoplasmic reticulum] → 11 D-mannose [endoplasmic reticulum] + KLMA_50368_OG_M1_M9_misf_G2 [endoplasmic reticulum] | several | - | - | -
KLMA_50368_OG_M1_M9_ERNG_FL_NG_Htm1p_Pdi1P complex ER demanosylation | 11 H2O[endoplasmic reticulum] + KLMA_50368_OG_M1_M9_misf_G2 [endoplasmic reticulum] → 11 D-mannose [endoplasmic reticulum] + KLMA_50368_OG_M1_M9_misf_G3 [endoplasmic reticulum] | several | - | - | -
KLMA 50368 OG M1 M9 cycle accumulation sec acc kar2p complex | 460 H2O[endoplasmic reticulum] + 460 ATP [endoplasmic reticulum] + KLMA_50368_OG_M1_M9_misf2 [endoplasmic reticulum] → 460 H+[endoplasmic reticulum] + 460 phosphate [endoplasmic reticulum] + 460 ADP [endoplasmic reticulum] + KLMA_50368_OG_M1_M9_misfolding_acc [endoplasmic reticulum] | several | - | - | -
KLMA_50381_ERNG_FLI_NG_Cwh41p_complex ER Glycan trimming I | 3 H2O[endoplasmic reticulum] + KLMA_50381_G3M9 [endoplasmic reticulum] → 3 D-glucose[endoplasmic reticulum] + KLMA_50381_G2M9 [endoplasmic reticulum] | several | - | - | -
KLMA_50381_ERNG_FLII_NG_Rot2p_complex ER Glycan trimming II | 3 H2O[endoplasmic reticulum] + KLMA_50381_G2M9 [endoplasmic reticulum] → 3 D-glucose[endoplasmic reticulum] + KLMA_50381_G1M9 [endoplasmic reticulum] | several | - | - | -
KLMA_50381_ERNG_FLIII_NG_Rot2p_complex ER Glycan trimming III | 3 H2O[endoplasmic reticulum] + KLMA_50381_G1M9 [endoplasmic reticulum] → 3 D-glucose[endoplasmic reticulum] + KLMA_50381_M9 [endoplasmic reticulum] | several | - | - | -
KLMA_50381_ERNG_FLIV_NG_Mns1p_complex ER demanosylation I | 3 H2O[endoplasmic reticulum] + KLMA_50381_M9 [endoplasmic reticulum] → 3 D-mannose [endoplasmic reticulum] + KLMA_50381_M8 [endoplasmic reticulum] | several | - | - | -
KLMA_50381_M8_COPII_TransM_ERGL1B_sec_Sec12p_Sar1p_Sec23p_Sec24p_Bet1p_Bos1p_complex Pre budding complex forming for soluble proteins | H2O[endoplasmic reticulum] + GTP [endoplasmic reticulum] + KLMA_50381_M8 [endoplasmic reticulum] → H+[endoplasmic reticulum] + GDP [endoplasmic reticulum] + phosphate [endoplasmic reticulum] + KLMA_50381_M8_COP_coated [endoplasmic reticulum] | several | - | - | -
KLMA_50381_M8_COPII_common_ERGLA_Sec12p_Sar1p_Sec23p_Sec24p_Erv29p COPII formation | KLMA_50381_M8_COP_coated [endoplasmic reticulum] → KLMA 50381 M8 COP coated [cytoplasm] | several | - | - | -
KLMA_50381_M8_COPII_common_ERGLA_Ypt1p_Uso1p_bug1p_Bet3p_Bet5p_Trs20p_Trs23p_Trs31p_Trs33p COPII fusion | H2O [cytoplasm] + GTP [cytoplasm] + KLMA 50381 M8 COP coated [cytoplasm] → H+ [cytoplasm] + phosphate [cytoplasm] + GDP [cytoplasm] + KLMA 50381 M8[Golgi] [Golgi] | several | - | - | -
KLMA 50381 M9 ERAD misfold sec Kar2p complex | 16 H2O[endoplasmic reticulum] + 16 ATP [endoplasmic reticulum] + KLMA_50381_M9 [endoplasmic reticulum] → 16 H+[endoplasmic reticulum] + 16 phosphate [endoplasmic reticulum] + 16 ADP [endoplasmic reticulum] + KLMA_50381_M9_misf [endoplasmic reticulum] | several | - | - | -
KLMA_50381_M9_ER demanosylation_s_ERAD3A_sec_Mns1p_complex | 3 H2O[endoplasmic reticulum] + KLMA_50381_M9_misf_G1 [endoplasmic reticulum] → 3 D-mannose [endoplasmic reticulum] + KLMA_50381_M9_misf_G2 [endoplasmic reticulum] | several | - | - | -
KLMA_50381_M9_ERNG_FL_NG_Htm1p_Pdi1P complex ER demanosylation | 3 H2O[endoplasmic reticulum] + KLMA_50381_M9_misf_G2 [endoplasmic reticulum] → 3 D-mannose [endoplasmic reticulum] + KLMA_50381_M9_misf_G3 [endoplasmic reticulum] | several | - | - | -
KLMA 50381 M9 cycle accumulation sec acc kar2p complex | 160 H2O[endoplasmic reticulum] + 160 ATP [endoplasmic reticulum] + KLMA_50381_M9_misf2 [endoplasmic reticulum] → 160 H+[endoplasmic reticulum] + 160 phosphate [endoplasmic reticulum] + 160 ADP [endoplasmic reticulum] + KLMA_50381_M9_misfolding_acc [endoplasmic reticulum] | several | - | - | -
KLMA 50390 OG M1 ERAD misfold sec Kar2p complex | 11 H2O[endoplasmic reticulum] + 11 ATP [endoplasmic reticulum] + KLMA_50390_OG_M1 [endoplasmic reticulum] → 11 H+[endoplasmic reticulum] + 11 phosphate [endoplasmic reticulum] + 11 ADP [endoplasmic reticulum] + KLMA_50390_OG_M1_misf [endoplasmic reticulum] | several | - | - | -
KLMA 50390 OG M1 cycle accumulation sec acc kar2p complex | 110 H2O[endoplasmic reticulum] + 110 ATP [endoplasmic reticulum] + KLMA_50390_OG_M1_misf2 [endoplasmic reticulum] → 110 H+[endoplasmic reticulum] + 110 phosphate [endoplasmic reticulum] + 110 ADP [endoplasmic reticulum] + KLMA_50390_OG_M1_misfolding_acc [endoplasmic reticulum] | several | - | - | -
KLMA_50390_OG_M1_COPII_TransM_ERGL1B_sec_Sec12p_Sar1p_Sec23p_Sec24p_Bet1p_Bos1p_complex Pre budding complex forming for soluble proteins | H2O[endoplasmic reticulum] + GTP [endoplasmic reticulum] + KLMA_50390_OG_M1 [endoplasmic reticulum] → H+[endoplasmic reticulum] + GDP [endoplasmic reticulum] + phosphate [endoplasmic reticulum] + KLMA_50390_OG_M1_COP_coated [endoplasmic reticulum] | several | - | - | -
KLMA_50390_OG_M1_COPII_common_ERGLA_Sec12p_Sar1p_Sec23p_Sec24p_Erv29p COPII formation | KLMA_50390_OG_M1_COP_coated [endoplasmic reticulum] → KLMA 50390 OG M1 COP coated [cytoplasm] | several | - | - | -
KLMA_50390_OG_M1_COPII_common_ERGLA_Ypt1p_Uso1p_bug1p_Bet3p_Bet5p_Trs20p_Trs23p_Trs31p_Trs33p COPII fusion | H2O [cytoplasm] + GTP [cytoplasm] + KLMA 50390 OG M1 COP coated [cytoplasm] → H+ [cytoplasm] + phosphate [cytoplasm] + GDP [cytoplasm] + KLMA 50390 OG M1[Golgi] [Golgi] | several | - | - | -
KLMA 50396 ERAD misfold sec Kar2p complex | 9 H2O[endoplasmic reticulum] + 9 ATP [endoplasmic reticulum] + KLMA_50396 [endoplasmic reticulum] → 9 H+[endoplasmic reticulum] + 9 phosphate [endoplasmic reticulum] + 9 ADP [endoplasmic reticulum] + KLMA_50396_misf [endoplasmic reticulum] | several | - | - | -
KLMA 50396 cycle accumulation sec acc kar2p complex | 90 H2O[endoplasmic reticulum] + 90 ATP [endoplasmic reticulum] + KLMA_50396_misf2 [endoplasmic reticulum] → 90 H+[endoplasmic reticulum] + 90 phosphate [endoplasmic reticulum] + 90 ADP [endoplasmic reticulum] + KLMA_50396_misfolding_acc [endoplasmic reticulum] | several | - | - | -
KLMA_50396_COPII_TransM_ERGL1B_sec_Sec12p_Sar1p_Sec23p_Sec24p_Bet1p_Bos1p_complex Pre budding complex forming for soluble proteins | H2O[endoplasmic reticulum] + GTP [endoplasmic reticulum] + KLMA_50396 [endoplasmic reticulum] → H+[endoplasmic reticulum] + GDP [endoplasmic reticulum] + phosphate [endoplasmic reticulum] + KLMA_50396_COP_coated [endoplasmic reticulum] | several | - | - | -
KLMA_50396_COPII_common_ERGLA_Sec12p_Sar1p_Sec23p_Sec24p_Erv29p COPII formation | KLMA_50396_COP_coated [endoplasmic reticulum] → KLMA 50396 COP coated [cytoplasm] | several | - | - | -
KLMA_50396_COPII_common_ERGLA_Ypt1p_Uso1p_bug1p_Bet3p_Bet5p_Trs20p_Trs23p_Trs31p_Trs33p COPII fusion | H2O [cytoplasm] + GTP [cytoplasm] + KLMA 50396 COP coated [cytoplasm] → H+ [cytoplasm] + phosphate [cytoplasm] + GDP [cytoplasm] + KLMA_50396[Golgi] [Golgi] | several | - | - | -
KLMA_50412_ERNG_FLI_NG_Cwh41p_complex ER Glycan trimming I | 2 H2O[endoplasmic reticulum] + KLMA_50412_G3M9 [endoplasmic reticulum] → 2 D-glucose[endoplasmic reticulum] + KLMA_50412_G2M9 [endoplasmic reticulum] | several | - | - | -
KLMA_50412_ERNG_FLII_NG_Rot2p_complex ER Glycan trimming II | 2 H2O[endoplasmic reticulum] + KLMA_50412_G2M9 [endoplasmic reticulum] → 2 D-glucose[endoplasmic reticulum] + KLMA_50412_G1M9 [endoplasmic reticulum] | several | - | - | -
KLMA_50412_ERNG_FLIII_NG_Rot2p_complex ER Glycan trimming III | 2 H2O[endoplasmic reticulum] + KLMA_50412_G1M9 [endoplasmic reticulum] → 2 D-glucose[endoplasmic reticulum] + KLMA_50412_M9 [endoplasmic reticulum] | several | - | - | -
KLMA_50412_ERNG_FLIV_NG_Mns1p_complex ER demanosylation I | 2 H2O[endoplasmic reticulum] + KLMA_50412_M9 [endoplasmic reticulum] → 2 D-mannose [endoplasmic reticulum] + KLMA_50412_M8 [endoplasmic reticulum] | several | - | - | -
KLMA_50412_M8_s_COPII_normal_ERGL1A_sec_Sec12p_Sar1p_Sec23p_Sec24p_Erv29p_Bet1p_Bos1p_complex Pre budding complex forming for soluble proteins | H2O[endoplasmic reticulum] + GTP [endoplasmic reticulum] + KLMA_50412_M8 [endoplasmic reticulum] → H+[endoplasmic reticulum] + GDP [endoplasmic reticulum] + phosphate [endoplasmic reticulum] + KLMA_50412_M8_COP_coated [endoplasmic reticulum] | several | - | - | -
KLMA_50412_M8_COPII_common_ERGLA_Sec12p_Sar1p_Sec23p_Sec24p_Erv29p COPII formation | KLMA_50412_M8_COP_coated [endoplasmic reticulum] → KLMA 50412 M8 COP coated [cytoplasm] | several | - | - | -
KLMA_50412_M8_COPII_common_ERGLA_Ypt1p_Uso1p_bug1p_Bet3p_Bet5p_Trs20p_Trs23p_Trs31p_Trs33p COPII fusion | H2O [cytoplasm] + GTP [cytoplasm] + KLMA 50412 M8 COP coated [cytoplasm] → H+ [cytoplasm] + phosphate [cytoplasm] + GDP [cytoplasm] + KLMA 50412 M8[Golgi] [Golgi] | several | - | - | -
KLMA 50412 M9 ERAD misfold sec Kar2p complex | 6 H2O[endoplasmic reticulum] + 6 ATP [endoplasmic reticulum] + KLMA_50412_M9 [endoplasmic reticulum] → 6 H+[endoplasmic reticulum] + 6 phosphate [endoplasmic reticulum] + 6 ADP [endoplasmic reticulum] + KLMA_50412_M9_misf [endoplasmic reticulum] | several | - | - | -
KLMA_50412_M9_ER demanosylation_s_ERAD3A_sec_Mns1p_complex | 2 H2O[endoplasmic reticulum] + KLMA_50412_M9_misf_G1 [endoplasmic reticulum] → 2 D-mannose [endoplasmic reticulum] + KLMA_50412_M9_misf_G2 [endoplasmic reticulum] | several | - | - | -
KLMA_50412_M9_ERNG_FL_NG_Htm1p_Pdi1P complex ER demanosylation | 2 H2O[endoplasmic reticulum] + KLMA_50412_M9_misf_G2 [endoplasmic reticulum] → 2 D-mannose [endoplasmic reticulum] + KLMA_50412_M9_misf_G3 [endoplasmic reticulum] | several | - | - | -
KLMA 50412 M9 cycle accumulation sec acc kar2p complex | 60 H2O[endoplasmic reticulum] + 60 ATP [endoplasmic reticulum] + KLMA_50412_M9_misf2 [endoplasmic reticulum] → 60 H+[endoplasmic reticulum] + 60 phosphate [endoplasmic reticulum] + 60 ADP [endoplasmic reticulum] + KLMA_50412_M9_misfolding_acc [endoplasmic reticulum] | several | - | - | -
KLMA 50433 ERAD misfold sec Kar2p complex | 8 H2O[endoplasmic reticulum] + 8 ATP [endoplasmic reticulum] + KLMA_50433 [endoplasmic reticulum] → 8 H+[endoplasmic reticulum] + 8 phosphate [endoplasmic reticulum] + 8 ADP [endoplasmic reticulum] + KLMA_50433_misf [endoplasmic reticulum] | several | - | - | -
KLMA 50433 cycle accumulation sec acc kar2p complex | 80 H2O[endoplasmic reticulum] + 80 ATP [endoplasmic reticulum] + KLMA_50433_misf2 [endoplasmic reticulum] → 80 H+[endoplasmic reticulum] + 80 phosphate [endoplasmic reticulum] + 80 ADP [endoplasmic reticulum] + KLMA_50433_misfolding_acc [endoplasmic reticulum] | several | - | - | -
KLMA_50433_COPII_TransM_ERGL1B_sec_Sec12p_Sar1p_Sec23p_Sec24p_Bet1p_Bos1p_complex Pre budding complex forming for soluble proteins | H2O[endoplasmic reticulum] + GTP [endoplasmic reticulum] + KLMA_50433 [endoplasmic reticulum] → H+[endoplasmic reticulum] + GDP [endoplasmic reticulum] + phosphate [endoplasmic reticulum] + KLMA_50433_COP_coated [endoplasmic reticulum] | several | - | - | -
KLMA_50433_COPII_common_ERGLA_Sec12p_Sar1p_Sec23p_Sec24p_Erv29p COPII formation | KLMA_50433_COP_coated [endoplasmic reticulum] → KLMA 50433 COP coated [cytoplasm] | several | - | - | -
KLMA_50433_COPII_common_ERGLA_Ypt1p_Uso1p_bug1p_Bet3p_Bet5p_Trs20p_Trs23p_Trs31p_Trs33p COPII fusion | H2O [cytoplasm] + GTP [cytoplasm] + KLMA 50433 COP coated [cytoplasm] → H+ [cytoplasm] + phosphate [cytoplasm] + GDP [cytoplasm] + KLMA_50433[Golgi] [Golgi] | several | - | - | -
KLMA 50434 ERAD misfold sec Kar2p complex | 6 H2O[endoplasmic reticulum] + 6 ATP [endoplasmic reticulum] + KLMA_50434 [endoplasmic reticulum] → 6 H+[endoplasmic reticulum] + 6 phosphate [endoplasmic reticulum] + 6 ADP [endoplasmic reticulum] + KLMA_50434_misf [endoplasmic reticulum] | several | - | - | -
KLMA 50434 cycle accumulation sec acc kar2p complex | 60 H2O[endoplasmic reticulum] + 60 ATP [endoplasmic reticulum] + KLMA_50434_misf2 [endoplasmic reticulum] → 60 H+[endoplasmic reticulum] + 60 phosphate [endoplasmic reticulum] + 60 ADP [endoplasmic reticulum] + KLMA_50434_misfolding_acc [endoplasmic reticulum] | several | - | - | -
KLMA_50434_COPII_TransM_ERGL1B_sec_Sec12p_Sar1p_Sec23p_Sec24p_Bet1p_Bos1p_complex Pre budding complex forming for soluble proteins | H2O[endoplasmic reticulum] + GTP [endoplasmic reticulum] + KLMA_50434 [endoplasmic reticulum] → H+[endoplasmic reticulum] + GDP [endoplasmic reticulum] + phosphate [endoplasmic reticulum] + KLMA_50434_COP_coated [endoplasmic reticulum] | several | - | - | -